# Glyoxylate and dicarboxylate metabolism - Burkholderia pseudomallei 1106a
KEGG pathway bpl00630
Organism: Burkholderia pseudomallei 1106a (Prokaryotes > Bacteria > Betaproteobacteria > Burkholderia)
The steps and any description are KEGG's general ones. This genome's genes are matched to them by orthology.
Class: Metabolism > Carbohydrate metabolism

[Glyoxylate cycle (module M00012, complete in this genome)]
(1) Acetyl-CoA + Oxaloacetate <=> Citrate. Citrate + CoA <=> Acetyl-CoA + H2O + Oxaloacetate (R00351, EC 2.3.3.1, 2.3.3.5). Catalysed by citrate synthase: gltA (BURPS1106A_A2329), BURPS1106A_0946; 2-methylcitrate synthase: prpC (BURPS1106A_A0289).
(2) Citrate <=> cis-Aconitate. Citrate <=> cis-Aconitate + H2O (R01325, EC 4.2.1.3). Catalysed by aconitate hydratase A / 2-methylisocitrate dehydratase: acnA (BURPS1106A_A2340).
(3) cis-Aconitate <=> Isocitrate. Isocitrate <=> cis-Aconitate + H2O (R01900, EC 4.2.1.3). Catalysed by aconitate hydratase A / 2-methylisocitrate dehydratase: acnA.
(4) Isocitrate => Glyoxylate. Isocitrate <=> Succinate + Glyoxylate (R00479, EC 4.1.3.1). Catalysed by isocitrate/methylisocitrate lyase: aceA (BURPS1106A_2524).
(5) Acetyl-CoA + Glyoxylate <=> (S)-Malate. (S)-Malate + CoA <=> Acetyl-CoA + H2O + Glyoxylate (R00472, EC 2.3.3.9). Catalysed by malate synthase: aceB (BURPS1106A_2528).
(6) (S)-Malate <=> Oxaloacetate. (S)-Malate + NAD+ <=> Oxaloacetate + NADH + H+ (R00342, EC 1.1.1.37). Catalysed by malate dehydrogenase: BURPS1106A_A2336.

[Further reactions]
Acetyl-CoA => Acetoacetyl-CoA. 2 Acetyl-CoA <=> CoA + Acetoacetyl-CoA (R00238, EC 2.3.1.9). Catalysed by acetyl-CoA C-acetyltransferase: bktB (BURPS1106A_2197), phbA (BURPS1106A_2202), BURPS1106A_2331, BURPS1106A_0417, BURPS1106A_0072.
Acetoacetyl-CoA => (R)-3-Hydroxybutanoyl-CoA. (R)-3-Hydroxybutanoyl-CoA + NADP+ <=> Acetoacetyl-CoA + NADPH + H+ (R01977, EC 1.1.1.36). Catalysed by acetoacetyl-CoA reductase: phbB (BURPS1106A_A2601), phbB (BURPS1106A_2201).
2-Phosphoglycolate => Glycolate. 2-Phosphoglycolate + H2O <=> Glycolate + Orthophosphate (R01334, EC 3.1.3.18). Catalysed by phosphoglycolate phosphatase: gph (BURPS1106A_3582), BURPS1106A_2861.
Glycolate + Oxygen <=> Glyoxylate + Hydrogen peroxide (R00475, EC 1.1.3.15). Catalysed by glycolate dehydrogenase FAD-linked subunit: BURPS1106A_3330; glycolate dehydrogenase FAD-binding subunit: glcE (BURPS1106A_3331); glycolate dehydrogenase iron-sulfur subunit: glcF (BURPS1106A_3332).
Hydrogen peroxide => Oxygen. 2 Hydrogen peroxide <=> Oxygen + 2 H2O (R00009, EC 1.11.1.6). Catalysed by catalase: katB (BURPS1106A_A1374), BURPS1106A_A2991, BURPS1106A_0085.
Glycine => L-Serine. 5,10-Methylenetetrahydrofolate + Glycine + H2O <=> Tetrahydrofolate + L-Serine (R00945, EC 2.1.2.1). Catalysed by glycine hydroxymethyltransferase: glyA_2 (BURPS1106A_A0740), glyA_1 (BURPS1106A_3234).
Hydroxypyruvate => D-Glycerate. D-Glycerate + NAD+ <=> Hydroxypyruvate + NADH + H+ (R01388, EC 1.1.1.81). Catalysed by glyoxylate/hydroxypyruvate/2-ketogluconate reductase: tkrA (BURPS1106A_2151), BURPS1106A_2870; glyoxylate/hydroxypyruvate reductase: ghrA (BURPS1106A_0368).
Hydroxypyruvate => D-Glycerate. D-Glycerate + NADP+ <=> Hydroxypyruvate + NADPH + H+ (R01392, EC 1.1.1.79, 1.1.1.81). Catalysed by glyoxylate/hydroxypyruvate/2-ketogluconate reductase: tkrA, BURPS1106A_2870; glyoxylate/hydroxypyruvate reductase: ghrA.
Glycine => Ammonia. Glycine + Tetrahydrofolate + NAD+ <=> 5,10-Methylenetetrahydrofolate + Ammonia + CO2 + NADH + H+ (R01221, EC 1.4.1.27). Catalysed by glycine cleavage system P protein (glycine dehydrogenase): gcvP (BURPS1106A_4000); dihydrolipoyl dehydrogenase: lpdA (BURPS1106A_A3064), lpdA (BURPS1106A_2665), lpdA (BURPS1106A_1774); glycine cleavage system T protein (aminomethyltransferase): gcvT (BURPS1106A_3997); glycine cleavage system H protein: gcvH (BURPS1106A_3998).
Glyoxylate => 2-Hydroxy-3-oxopropanoate. 2 Glyoxylate <=> 2-Hydroxy-3-oxopropanoate + CO2 (R00013, EC 4.1.1.47). Catalysed by tartronate-semialdehyde synthase: gcl (BURPS1106A_2299).
Oxalate => Formate. Oxalate <=> Formate + CO2 (R00522, EC 4.1.1.2). Catalysed by oxalate decarboxylase: oxdD (BURPS1106A_A1331).
Formate <=> CO2. Formate + NAD+ <=> H+ + CO2 + NADH (R00519, EC 1.17.1.9). Catalysed by formate dehydrogenase major subunit: fdsA (BURPS1106A_2964), fdoG (BURPS1106A_A2259); formate dehydrogenase iron-sulfur subunit: fdsB (BURPS1106A_2963), fdoH (BURPS1106A_A2258); formate dehydrogenase subunit delta: fdsD (BURPS1106A_2965); formate dehydrogenase subunit gamma: fdsG (BURPS1106A_2962), fdoI (BURPS1106A_A2257).
Glycolate <=> Glyoxylate. Glycolate + NADP+ <=> Glyoxylate + NADPH + H+ (R00465, EC 1.1.1.79). Catalysed by glyoxylate/hydroxypyruvate/2-ketogluconate reductase: tkrA, BURPS1106A_2870; glyoxylate/hydroxypyruvate reductase: ghrA.
Glycolate => Glyoxylate. Glycolate + Acceptor <=> Glyoxylate + Reduced acceptor (R00476, EC 1.1.99.14). Catalysed by glycolate dehydrogenase FAD-linked subunit: BURPS1106A_3330; glycolate dehydrogenase FAD-binding subunit: glcE; glycolate dehydrogenase iron-sulfur subunit: glcF.
L-Glutamate => L-Glutamine. ATP + L-Glutamate + Ammonia <=> ADP + Orthophosphate + L-Glutamine (R00253, EC 6.3.1.2). Catalysed by glutamine synthetase: glnA (BURPS1106A_2690), glnA (BURPS1106A_2711), glnA (BURPS1106A_A0636).
Hydroxypyruvate <=> 2-Hydroxy-3-oxopropanoate (R01394, EC 5.3.1.22). Catalysed by hydroxypyruvate isomerase: hyi (BURPS1106A_2300).
D-Glycerate <=> 2-Hydroxy-3-oxopropanoate. D-Glycerate + NAD+ <=> 2-Hydroxy-3-oxopropanoate + NADH + H+ (R01745, EC 1.1.1.60). Catalysed by 2-hydroxy-3-oxopropionate reductase: BURPS1106A_2301.
D-Glycerate <=> 2-Hydroxy-3-oxopropanoate. D-Glycerate + NADP+ <=> 2-Hydroxy-3-oxopropanoate + NADPH + H+ (R01747, EC 1.1.1.60). Catalysed by 2-hydroxy-3-oxopropionate reductase: BURPS1106A_2301.
D-Glycerate => 2-Phospho-D-glycerate. D-Glycerate + ATP <=> 2-Phospho-D-glycerate + ADP (R08572, EC 2.7.1.165). Catalysed by glycerate 2-kinase: glxK (BURPS1106A_2368), BURPS1106A_A0173.
Acetate => Acetyl-CoA. ATP + Acetate + CoA <=> AMP + Diphosphate + Acetyl-CoA (R00235, EC 6.2.1.1). Catalysed by acetyl-CoA synthetase: BURPS1106A_A0827, acsA (BURPS1106A_A0530), BURPS1106A_1539.
4-Hydroxy-2-oxoglutarate <=> Pyruvate + Glyoxylate (R00470, EC 4.1.3.42). Catalysed by 2-dehydro-3-deoxyphosphogluconate aldolase / (4S)-4-hydroxy-2-oxoglutarate aldolase: eda (BURPS1106A_3441).
N-Formylderivatives => Formate. N-Formyl-L-glutamate + H2O <=> Formate + L-Glutamate (R00525, EC 3.5.1.68). Catalysed by N-formylglutamate deformylase: hutG (BURPS1106A_2716).
N-Formylderivatives => Formate. 10-Formyltetrahydrofolate + H2O <=> Formate + Tetrahydrofolate (R00944, EC 3.5.1.10). Catalysed by formyltetrahydrofolate deformylase: purU (BURPS1106A_A0751), purU (BURPS1106A_0607).
N-Formylderivatives => Formate. L-Formylkynurenine + H2O <=> Formate + L-Kynurenine (R01959, EC 3.5.1.9). Catalysed by arylformamidase: BURPS1106A_1599; arylformamidase: kynB (BURPS1106A_0897).
meso-Tartaric acid <=> 2-Hydroxy-3-oxosuccinate. meso-Tartaric acid + NAD+ <=> 2-Hydroxy-3-oxosuccinate + NADH + H+ (R02545, EC 1.1.1.93). Catalysed by tartrate dehydrogenase/decarboxylase / D-malate dehydrogenase: BURPS1106A_A0014.
(R,R)-Tartaric acid <=> 2-Hydroxy-3-oxosuccinate. (R,R)-Tartaric acid + NAD+ <=> 2-Hydroxy-3-oxosuccinate + NADH + H+ (R06180, EC 1.1.1.93). Catalysed by tartrate dehydrogenase/decarboxylase / D-malate dehydrogenase: BURPS1106A_A0014.

[Compounds on the reference map, across all species]
Oxygen; CO2; Ammonia; Pyruvate; Acetyl-CoA; L-Glutamate; 2-Oxoglutarate; Hydrogen peroxide; Acetate; Oxaloacetate; Glycine; Succinate; Glyoxylate; Formate; L-Glutamine; L-Serine; Succinyl-CoA; Propanoyl-CoA; Glycerone phosphate; Butanoyl-CoA; (S)-Malate; Citrate; Glycolate; Hydroxypyruvate; 3-Phospho-D-glycerate; Oxalate; D-Glycerate; Glycolaldehyde; Isocitrate; Oxalyl-CoA; Acetoacetyl-CoA; cis-Aconitate; meso-Tartaric acid; 2-Phospho-D-glycerate; (S)-Methylmalonyl-CoA; Formyl-CoA; Crotonoyl-CoA; Pentanoyl-CoA; (R,R)-Tartaric acid; Dihydroxyfumarate; 2-Phosphoglycolate; 4-Hydroxy-2-oxoglutarate; 2-Hydroxy-3-oxopropanoate; D-Ribulose 1,5-bisphosphate; (R)-Methylmalonyl-CoA; Ethylene glycol; Mesaconate; 3-Ethylmalate; 3-Oxalomalate; 3-Propylmalate; Formyl phosphate; 2-Hydroxy-3-oxoadipate; 2-Hydroxy-3-oxosuccinate; trans-2,3-Epoxysuccinate; (R)-3-Hydroxybutanoyl-CoA; L-threo-3-Methylaspartate; L-Malyl-CoA; L-erythro-3-Methylmalyl-CoA; 2-Methylfumaryl-CoA; N-Formylderivatives; (2S)-Ethylmalonyl-CoA; (2S)-Methylsuccinyl-CoA; (2R)-Ethylmalonyl-CoA; D-Ribulose 1-phosphate

[Modules complete in this genome]
Glyoxylate cycle (M00012)
Glycine cleavage system (M00621)

[Related pathways]
Glycolysis / Gluconeogenesis; Citrate cycle (TCA cycle); Pentose phosphate pathway; Ascorbate and aldarate metabolism; Fatty acid degradation; Purine metabolism; Alanine, aspartate and glutamate metabolism; Glycine, serine and threonine metabolism; Pyruvate metabolism; Carbon fixation by Calvin cycle; Vitamin B6 metabolism; Nitrogen metabolism
